Polycyclic aromatic hydrocarbon degradation in Gluconacetobacter diazotrophicus (strain ATCC 49037 / DSM 5601 / PAl5)
Subsystem of Path2Models BMID000000141568, a genome-scale metabolic model of Gluconacetobacter diazotrophicus (strain ATCC 49037 / DSM 5601 / PAl5). It holds 1 reaction.
The model assigns no subsystems; reactions are grouped by the KEGG pathway of their KEGG reaction, so a group may be only a fragment of its pathway. Arrows are two-way because the pipeline did not curate directions.

1. Protocatechuate:oxygen 3,4-oxidoreductase (decyclizing), EC 1.13.11.3
   2 H(+) + 3-carboxy-cis,cis-muconate(3-) ⇌ 3,4-dihydroxybenzoate + dioxygen  (intracellular)